Peptidoglycan biosynthesis - Bifidobacterium longum subsp. infantis ATCC 15697 (JGI)
KEGG pathway bln00550
Organism: Bifidobacterium longum subsp. infantis ATCC 15697 (JGI) (Prokaryotes > Bacteria > Actinomycetota > Bifidobacterium)
Genes are placed on KEGG's reference pathway by orthology. The organism may not use every step.
Class: Metabolism > Glycan biosynthesis and metabolism

Peptidoglycan is a macromolecule made of long aminosugar strands cross-linked by short peptides. It forms the cell wall in bacteria surrounding the cytoplasmic membrane. The glycan strands are typically comprised of repeating N-acetylglucosamine (GlcNAc) and N-acetylmuramic acid (MurNAc) disaccharides. Each MurNAc is linked to a peptide of three to five amino acid residues. Disaccharide subunits are first assembled on the cytoplasmic side of the bacterial membrane on a polyisoprenoid anchor (lipid I and II). Polymerization of disaccharide subunits by transglycosylases and cross-linking of glycan strands by transpeptidases occur on the other side of the membrane. Bacterial cell wall biosynthesis inhibitors form a major class of antibiotics.

## Reactions
- UDP-N-acetyl-alpha-D-glucosamine => UDP-N-acetyl-3-(1-carboxyvinyl)-D-glucosamine. Phosphoenolpyruvate + UDP-N-acetyl-alpha-D-glucosamine <=> UDP-N-acetyl-3-(1-carboxyvinyl)-D-glucosamine + Orthophosphate (R00660, EC 2.5.1.7). Catalysed by UDP-N-acetylglucosamine 1-carboxyvinyltransferase: Blon_2321.
- UDP-N-acetyl-3-(1-carboxyvinyl)-D-glucosamine => UDP-N-acetylmuramate. UDP-N-acetylmuramate + NAD+ <=> UDP-N-acetyl-3-(1-carboxyvinyl)-D-glucosamine + NADH + H+ (R03191, EC 1.3.1.98). Catalysed by UDP-N-acetylmuramate dehydrogenase: Blon_2254.
- UDP-N-acetylmuramate => UDP-N-acetylmuramoyl-L-alanine. ATP + UDP-N-acetylmuramate + L-Alanine <=> ADP + Orthophosphate + UDP-N-acetylmuramoyl-L-alanine (R03193, EC 6.3.2.8). Catalysed by UDP-N-acetylmuramate--alanine ligase: Blon_0857.
- UDP-N-acetylmuramoyl-L-alanine => UDP-N-acetylmuramoyl-L-alanyl-D-glutamate. ATP + UDP-N-acetylmuramoyl-L-alanine + D-Glutamate <=> ADP + Orthophosphate + UDP-N-acetylmuramoyl-L-alanyl-D-glutamate (R02783, EC 6.3.2.9). Catalysed by UDP-N-acetylmuramoylalanine--D-glutamate ligase: Blon_0854.
- UDP-N-acetylmuramoyl-L-alanyl-gamma-D-glutamyl-L-lysine + D-Alanyl-D-alanine => UDPMurNAc(oyl-L-Ala-D-gamma-Glu-L-Lys-D-Ala-D-Ala). ATP + UDP-N-acetylmuramoyl-L-alanyl-gamma-D-glutamyl-L-lysine + D-Alanyl-D-alanine <=> ADP + Orthophosphate + UDPMurNAc(oyl-L-Ala-D-gamma-Glu-L-Lys-D-Ala-D-Ala) (R04573, EC 6.3.2.10). Catalysed by UDP-N-acetylmuramoyl-tripeptide--D-alanyl-D-alanine ligase: Blon_0852.
- UDPMurNAc(oyl-L-Ala-D-gamma-Glu-L-Lys-D-Ala-D-Ala) + di-trans,poly-cis-Undecaprenyl phosphate => MurAc(oyl-L-Ala-D-gamma-Glu-L-Lys-D-Ala-D-Ala)-diphospho-undecaprenol. UDPMurNAc(oyl-L-Ala-D-gamma-Glu-L-Lys-D-Ala-D-Ala) + di-trans,poly-cis-Undecaprenyl phosphate <=> UMP + MurAc(oyl-L-Ala-D-gamma-Glu-L-Lys-D-Ala-D-Ala)-diphospho-undecaprenol (R05629, EC 2.7.8.13). Catalysed by phospho-N-acetylmuramoyl-pentapeptide-transferase: Blon_0853.
- MurAc(oyl-L-Ala-D-gamma-Glu-L-Lys-D-Ala-D-Ala)-diphospho-undecaprenol => Undecaprenyl-diphospho-N-acetylmuramoyl-(N-acetylglucosamine)-L-alanyl-gamma-D-glutamyl-L-lysyl-D-alanyl-D-alanine. MurAc(oyl-L-Ala-D-gamma-Glu-L-Lys-D-Ala-D-Ala)-diphospho-undecaprenol + UDP-N-acetyl-alpha-D-glucosamine <=> Undecaprenyl-diphospho-N-acetylmuramoyl-(N-acetylglucosamine)-L-alanyl-gamma-D-glutamyl-L-lysyl-D-alanyl-D-alanine + UDP (R05662, EC 2.4.1.227). Catalysed by UDP-N-acetylglucosamine--N-acetylmuramyl-(pentapeptide) pyrophosphoryl-undecaprenol N-acetylglucosamine transferase: Blon_0856.
- Undecaprenyl-diphospho-N-acetylmuramoyl-(N-acetylglucosamine)-L-alanyl-gamma-D-glutamyl-L-lysyl-D-alanyl-D-alanine => Undecaprenyl-diphospho-N-acetylmuramoyl-(N-acetylglucosamine)-L-alanyl-D-isoglutaminyl-L-lysyl-D-alanyl-D-alanine. ATP + Undecaprenyl-diphospho-N-acetylmuramoyl-(N-acetylglucosamine)-L-alanyl-gamma-D-glutamyl-L-lysyl-D-alanyl-D-alanine + Ammonia <=> ADP + Orthophosphate + Undecaprenyl-diphospho-N-acetylmuramoyl-(N-acetylglucosamine)-L-alanyl-D-isoglutaminyl-L-lysyl-D-alanyl-D-alanine (R05030, EC 6.3.5.13). Catalysed by lipid II isoglutaminyl synthase (glutamine-hydrolysing): Blon_0229; lipid II isoglutaminyl synthase (glutamine-hydrolysing): Blon_0228.
- Undecaprenyl-diphospho-N-acetylmuramoyl-(N-acetylglucosamine)-L-alanyl-gamma-D-glutamyl-L-lysyl-(L-alanyl)-D-alanyl-D-alanine => Undecaprenyl-diphospho-N-acetylmuramoyl-(N-acetylglucosamine)-L-alanyl-gamma-D-glutamyl-L-lysyl-(L-alanyl-L-alanyl)-D-alanyl-D-alanine. L-Alanyl-tRNA + Undecaprenyl-diphospho-N-acetylmuramoyl-(N-acetylglucosamine)-L-alanyl-gamma-D-glutamyl-L-lysyl-(L-alanyl)-D-alanyl-D-alanine <=> tRNA(Ala) + Undecaprenyl-diphospho-N-acetylmuramoyl-(N-acetylglucosamine)-L-alanyl-gamma-D-glutamyl-L-lysyl-(L-alanyl-L-alanyl)-D-alanyl-D-alanine (R08780, EC 2.3.2.-). Catalysed by alanine adding enzyme: Blon_0413, Blon_0414, Blon_0415, Blon_1303.
- UDP-N-acetylmuramoyl-L-alanyl-D-glutamate => UDP-N-acetylmuramoyl-L-alanyl-gamma-D-glutamyl-meso-2,6-diaminopimelate. ATP + UDP-N-acetylmuramoyl-L-alanyl-D-glutamate + meso-2,6-Diaminoheptanedioate <=> ADP + Orthophosphate + UDP-N-acetylmuramoyl-L-alanyl-gamma-D-glutamyl-meso-2,6-diaminopimelate (R02788, EC 6.3.2.13). Catalysed by UDP-N-acetylmuramoyl-L-alanyl-D-glutamate--2,6-diaminopimelate ligase: Blon_0893.
- UDP-N-acetylmuramoyl-L-alanyl-gamma-D-glutamyl-meso-2,6-diaminopimelate + D-Alanyl-D-alanine => UDP-N-acetylmuramoyl-L-alanyl-D-glutamyl-6-carboxy-L-lysyl-D-alanyl-D-alanine. ATP + UDP-N-acetylmuramoyl-L-alanyl-gamma-D-glutamyl-meso-2,6-diaminopimelate + D-Alanyl-D-alanine <=> ADP + Orthophosphate + UDP-N-acetylmuramoyl-L-alanyl-D-glutamyl-6-carboxy-L-lysyl-D-alanyl-D-alanine (R04617, EC 6.3.2.10). Catalysed by UDP-N-acetylmuramoyl-tripeptide--D-alanyl-D-alanine ligase: Blon_0852.
- UDP-N-acetylmuramoyl-L-alanyl-D-glutamyl-6-carboxy-L-lysyl-D-alanyl-D-alanine + di-trans,poly-cis-Undecaprenyl phosphate => Undecaprenyl-diphospho-N-acetylmuramoyl-L-alanyl-D-glutamyl-meso-2,6-diaminopimeloyl-D-alanyl-D-alanine. UDP-N-acetylmuramoyl-L-alanyl-D-glutamyl-6-carboxy-L-lysyl-D-alanyl-D-alanine + di-trans,poly-cis-Undecaprenyl phosphate <=> UMP + Undecaprenyl-diphospho-N-acetylmuramoyl-L-alanyl-D-glutamyl-meso-2,6-diaminopimeloyl-D-alanyl-D-alanine (R05630, EC 2.7.8.13). Catalysed by phospho-N-acetylmuramoyl-pentapeptide-transferase: Blon_0853.
- Undecaprenyl-diphospho-N-acetylmuramoyl-L-alanyl-D-glutamyl-meso-2,6-diaminopimeloyl-D-alanyl-D-alanine => Undecaprenyl-diphospho-N-acetylmuramoyl-(N-acetylglucosamine)-L-alanyl-D-glutamyl-meso-2,6-diaminopimeloyl-D-alanyl-D-alanine. Undecaprenyl-diphospho-N-acetylmuramoyl-L-alanyl-D-glutamyl-meso-2,6-diaminopimeloyl-D-alanyl-D-alanine + UDP-N-acetyl-alpha-D-glucosamine <=> Undecaprenyl-diphospho-N-acetylmuramoyl-(N-acetylglucosamine)-L-alanyl-D-glutamyl-meso-2,6-diaminopimeloyl-D-alanyl-D-alanine + UDP (R05032, EC 2.4.1.227). Catalysed by UDP-N-acetylglucosamine--N-acetylmuramyl-(pentapeptide) pyrophosphoryl-undecaprenol N-acetylglucosamine transferase: Blon_0856.
- UDP-N-acetyl-3-(1-carboxyvinyl)-D-glucosamine => UDP-N-acetylmuramate. UDP-N-acetylmuramate + NADP+ <=> UDP-N-acetyl-3-(1-carboxyvinyl)-D-glucosamine + NADPH + H+ (R03192, EC 1.3.1.98). Catalysed by UDP-N-acetylmuramate dehydrogenase: Blon_2254.
- D-Alanine <=> D-Alanyl-D-alanine. ATP + 2 D-Alanine <=> ADP + Orthophosphate + D-Alanyl-D-alanine (R01150, EC 6.3.2.4). Catalysed by D-alanine-D-alanine ligase: Blon_0320.
- trans,trans-Farnesyl diphosphate => di-trans,poly-cis-Undecaprenyl diphosphate. trans,trans-Farnesyl diphosphate + 8 Isopentenyl diphosphate <=> di-trans,poly-cis-Undecaprenyl diphosphate + 8 Diphosphate (R06447, EC 2.5.1.31). Catalysed by undecaprenyl diphosphate synthase: Blon_0783.
- di-trans,poly-cis-Undecaprenyl diphosphate => di-trans,poly-cis-Undecaprenyl phosphate. di-trans,poly-cis-Undecaprenyl diphosphate + H2O <=> di-trans,poly-cis-Undecaprenyl phosphate + Orthophosphate (R05627, EC 3.6.1.27). Catalysed by undecaprenyl-diphosphatase: Blon_1151.

## Other genes on the map
- Blon_0080: cell cycle protein [K03588; EC 2.4.99.28]
- Blon_0855: cell division protein FtsW [K03588; EC 2.4.99.28]
- Blon_0850: Peptidoglycan glycosyltransferase [K03587; EC 3.4.16.4]
- Blon_0079: Peptidoglycan glycosyltransferase [K05364]
- Blon_0546: D-alanyl-D-alanine carboxypeptidase/D-alanyl-D-alanine-endopeptidase [K07259; EC 3.4.16.4, 3.4.21.-]
